O-Antigen nucleotide sugar biosynthesis - Streptomyces sp. S1D4-11
KEGG pathway stsd00541
Organism: Streptomyces sp. S1D4-11 (Prokaryotes > Bacteria > Actinomycetota > Streptomyces)
The steps and any description are KEGG's general ones. This genome's genes are matched to them by orthology.
Class: Metabolism > Glycan biosynthesis and metabolism

dTDP-L-Rha biosynthesis, Glc-1P => dTDP-L-Rha (module M00793, complete in this genome)
(1) D-Glucose 1-phosphate => dTDP-glucose. dTTP + D-Glucose 1-phosphate <=> Diphosphate + dTDP-glucose (R02328, EC 2.7.7.24). Catalysed by glucose-1-phosphate thymidylyltransferase: rfbA (HEP87_33445).
(2) dTDP-glucose => dTDP-4-oxo-6-deoxy-D-glucose. dTDP-glucose <=> dTDP-4-oxo-6-deoxy-D-glucose + H2O (R06513, EC 4.2.1.46). Catalysed by dTDP-glucose 4,6-dehydratase: rfbB (HEP87_33465).
(3) dTDP-4-oxo-6-deoxy-D-glucose <=> dTDP-4-dehydro-beta-L-rhamnose (R06514, EC 5.1.3.13). Catalysed by dTDP-4-dehydrorhamnose 3,5-epimerase: HEP87_33455, HEP87_38550.
(4) dTDP-4-dehydro-beta-L-rhamnose => dTDP-L-rhamnose. dTDP-L-rhamnose + NADP+ <=> dTDP-4-dehydro-beta-L-rhamnose + NADPH + H+ (R02777, EC 1.1.1.133). Catalysed by dTDP-4-dehydrorhamnose reductase: rfbD (HEP87_33470).

GDP-DDmanHep biosynthesis, sedoheptulose-7P => GDP-DDmanHep (module M01028, partly present)
(1) Sedoheptulose 7-phosphate <=> D-glycero-alpha-D-manno-Heptose 7-phosphate (R09769, EC 5.3.1.28). Catalysed by D-sedoheptulose 7-phosphate isomerase: HEP87_37905.
(2) D-glycero-alpha-D-manno-Heptose 7-phosphate => D-glycero-alpha-D-manno-Heptose 1,7-bisphosphate. D-glycero-alpha-D-manno-Heptose 7-phosphate + ATP <=> D-glycero-alpha-D-manno-Heptose 1,7-bisphosphate + ADP (R09770, EC 2.7.1.168). Catalysed by D-glycero-alpha-D-manno-heptose-7-phosphate kinase: HEP87_37895.
(3) D-glycero-alpha-D-manno-Heptose 1,7-bisphosphate => D-glycero-alpha-D-manno-Heptose 1-phosphate. D-glycero-alpha-D-manno-Heptose 1,7-bisphosphate + H2O <=> D-glycero-alpha-D-manno-Heptose 1-phosphate + Orthophosphate (R09771, EC 3.1.3.83). Catalysed by D-glycero-D-manno-heptose 1,7-bisphosphate phosphatase: HEP87_37885.
(4) D-glycero-alpha-D-manno-Heptose 1-phosphate => GDP-D-glycero-alpha-D-manno-heptose. Reaction R09772. No gene is listed for this step.

Further reactions
  UDP-glucose => UDP-glucuronate. UDP-glucose + H2O + 2 NAD+ <=> UDP-glucuronate + 2 NADH + 2 H+ (R00286, EC 1.1.1.22). Catalysed by UDPglucose 6-dehydrogenase: HEP87_22735, HEP87_31830.
  N-Acetyl-D-mannosamine 6-phosphate <=> N-Acetylneuraminate 9-phosphate. N-Acetylneuraminate 9-phosphate + Orthophosphate <=> N-Acetyl-D-mannosamine 6-phosphate + Phosphoenolpyruvate + H2O (R04435, EC 2.5.1.56). Catalysed by N-acetylneuraminate synthase: HEP87_32790.
  Sedoheptulose 7-phosphate <=> D-glycero-beta-D-manno-Heptose 7-phosphate (R05645, EC 5.3.1.28). Catalysed by D-sedoheptulose 7-phosphate isomerase: HEP87_37905.
  D-glycero-beta-D-manno-Heptose 1,7-bisphosphate => D-glycero-beta-D-manno-Heptose 1-phosphate. D-glycero-beta-D-manno-Heptose 1,7-bisphosphate + H2O <=> D-glycero-beta-D-manno-Heptose 1-phosphate + Orthophosphate (R05647, EC 3.1.3.82). Catalysed by D-glycero-D-manno-heptose 1,7-bisphosphate phosphatase: HEP87_37885.
  D-Glucose 1-phosphate <=> CDP-glucose. CTP + D-Glucose 1-phosphate <=> Diphosphate + CDP-glucose (R00956, EC 2.7.7.33). Catalysed by glucose-1-phosphate cytidylyltransferase: HEP87_38585.
  N-Acetyl-D-mannosamine => N-Acetylneuraminate. N-Acetylneuraminate + Orthophosphate <=> N-Acetyl-D-mannosamine + Phosphoenolpyruvate + H2O (R01804, EC 2.5.1.56). Catalysed by N-acetylneuraminate synthase: HEP87_32790.
  UDP-N-acetyl-alpha-D-glucosamine <=> UDP-N-acetyl-D-mannosamine (R00420, EC 5.1.3.14). Catalysed by UDP-N-acetylglucosamine 2-epimerase (non-hydrolysing): wecB (HEP87_20640).
  D-Mannose 1-phosphate <=> GDP-mannose. GTP + D-Mannose 1-phosphate <=> Diphosphate + GDP-mannose (R00885, EC 2.7.7.13). Catalysed by mannose-1-phosphate guanylyltransferase: HEP87_22675; mannose-1-phosphate guanylyltransferase / phosphomannomutase: HEP87_11915.
  D-Glucose 1-phosphate <=> UDP-glucose. UTP + D-Glucose 1-phosphate <=> Diphosphate + UDP-glucose (R00289, EC 2.7.7.9). Catalysed by UTP--glucose-1-phosphate uridylyltransferase: galU (HEP87_23620).
  N-Acetyl-alpha-D-glucosamine 1-phosphate => UDP-N-acetyl-alpha-D-glucosamine. UTP + N-Acetyl-alpha-D-glucosamine 1-phosphate <=> Diphosphate + UDP-N-acetyl-alpha-D-glucosamine (R00416, EC 2.7.7.23). Catalysed by bifunctional UDP-N-acetylglucosamine pyrophosphorylase / glucosamine-1-phosphate N-acetyltransferase: glmU (HEP87_23265).

Modules complete in this genome
  dTDP-L-Rha biosynthesis, Glc-1P => dTDP-L-Rha (M00793)
